AGORA2 Yersinia enterocolitica subsp palearctica YE 149: Biotin metabolism
Organism: Yersinia enterocolitica subsp palearctica YE 149
19 reactions and 13 genes.

1. 8-amino-7-oxononanoate synthase, EC 2.3.1.47
   L-alanine + H+ + Pimeloyl-CoA ⇌ 8-Amino-7-oxononanoate + CO2 + CoA  (cytosol)

2. adenosylmethionine-8-amino-7-oxononanoate transaminase, EC 2.6.1.62
   8-Amino-7-oxononanoate + S-Adenosyl-L-methionine ⇌ S-Adenosyl-4-methylthio-2-oxobutanoate + 7,8-Diaminononanoate  (cytosol)
   Genes: 1329365.3.1803.peg

3. dethiobiotin synthase, EC 6.3.3.3
   ATP + CO2 + 7,8-Diaminononanoate → ADP + Dethiobiotin + 3 H+ + phosphate  (cytosol)
   Genes: 1329365.3.1799.peg or 1329365.3.999.peg

4. Biotin synthase, EC 2.8.1.6
   S-Adenosyl-L-methionine + Dethiobiotin + Sulfur → Biotin + 5-Deoxyadenosine + H+ + L-methionine  (cytosol)
   Genes: 1329365.3.1802.peg

5. Biotin-amide amidohydrolase
   Biotin amide + H2O ⇌ Biotin + Ammonium  (cytosol)
   Genes: WP_005181036.1 or YE149_RS07710

6. Biotin sulfoxide reductase, EC 1.-.-.-
   d-biotin d-sulfoxide + H+ + NADH → Biotin + H2O + NAD+  (cytosol)
   Genes: YE149_RS22110 or YE149_RS01835

7. Biotin sulfoxide reductase, EC 1.-.-.-
   d-biotin d-sulfoxide + H+ + NADPH → Biotin + H2O + NADP+  (cytosol)
   Genes: YE149_RS01835 or YE149_RS22110

8. biotin-carboxyl-carrier-protein:carbon-dioxide ligase (ADP-forming)
   Holocarboxylase (biotin covalent bound to Lys residue of apoC) + ATP + Bicarbonate → ADP + Carboxybiotin-carboxyl-carrier protein + H+ + phosphate  (cytosol)
   Genes: (YE149_RS08155 and YE149_RS08150 and YE149_RS04545 and unknown gene) or WP_005158266.1

9. Biotinidase (Biotin), EC 3.5.1.12
   Biocytin + H2O → Biotin + L-lysine  (cytosol)
   Genes: WP_005181036.1 or YE149_RS07710

10. Malonyl-CoA methyltransferase BioC, EC 2.1.1.197
   S-Adenosyl-L-methionine + Malonyl-CoA → S-Adenosyl-L-homocysteine + Malonyl-CoA methyl ester  (cytosol)

11. Malonyl-CoA condensation catalyzed by FabH
   H+ + Malonyl-[acyl-carrier protein] + Malonyl-CoA methyl ester → 3-ketoglutaryl-ACP methyl ester + CO2 + CoA  (cytosol)

12. 3-ketoacyl-ACP-reductase (FabG)
   3-ketoglutaryl-ACP methyl ester + H+ + NADPH → 3-hydroxyglutaryl-ACP methyl ester + NADP+  (cytosol)

13. 3-hydroxyacyl-ACP-dehydratase (FabZ)
   3-hydroxyglutaryl-ACP methyl ester → Enoylglutaryl-ACP methyl ester + H2O  (cytosol)

14. Enoyl-ACP-reductase (FabI)
   Enoylglutaryl-ACP methyl ester + H+ + NADPH → Glutaryl-ACP methyl ester + NADP+  (cytosol)

15. Glutaryl-ACP condensation catalyzed by FabB or FabF
   Glutaryl-ACP methyl ester + H+ + Malonyl-[acyl-carrier protein] → 3-ketopimeloyl-ACP methyl ester + acyl carrier protein + CO2  (cytosol)

16. 3-ketoacyl-ACP-reductase (FabG)
   3-ketopimeloyl-ACP methyl ester + H+ + NADPH → 3-hydroxypimeloyl-ACP methyl ester + NADP+  (cytosol)

17. 3-hydroxyacyl-ACP-dehydratase (FabZ)
   3-hydroxypimeloyl-ACP methyl ester → Enoylpimeloyl-ACP methyl ester + H2O  (cytosol)

18. Enoyl-ACP-reductase (FabI)
   Enoylpimeloyl-ACP methyl ester + H+ + NADPH → NADP+ + Pimeloyl-ACP methyl ester  (cytosol)

19. Cleavage of ester from pimeloyl-ACP methyl ester (BioH), EC 3.1.1.85
   H2O + Pimeloyl-ACP methyl ester → H+ + methanol + Pimeloyl-ACP  (cytosol)
   Genes: 1329365.3.3181_4.peg

Genes: 1329365.3.1803.peg, WP_005181036.1, YE149_RS07710, YE149_RS22110, YE149_RS01835, YE149_RS08155, YE149_RS08150, YE149_RS04545, WP_005158266.1, 1329365.3.1802.peg, 1329365.3.1799.peg, 1329365.3.999.peg, 1329365.3.3181_4.peg